263.91 (emmamglass/PATHGENN): Ubiquinone and other terpenoid-quinone biosynthesis
Organism: Francisella tularensis
21 reactions and 20 genes.
The model file names no subsystems; reactions are grouped by the subsystem or pathway that their identifiers have in BiGG, VMH, KEGG or MetaCyc, so a group may be only a fragment of its pathway.
Gene identifiers with a prefix, such as fto:X557_04210, appear to be sequence matches in KEGG and can belong to other species.

1. Tyrosine Transaminase, EC 2.6.1.1, 2.6.1.5, 2.6.1.57
   L-Tyrosine + 2-Oxoglutarate <=> p-hydroxyphenylpyruvate + L-Glutamate  (cytosol)
   Genes: fto:X557_04210 or ftl:FTL_0387

2. S-Adenosyl-L-Methione:Demethylmenaquinone Methyltransferase, EC 2.1.1.163
   2dmmq7 + S-Adenosyl-L-methionine <=> S-Adenosyl-homocysteine + H+ + mql7  (cytosol)
   Genes: mer:MMINT_10740 or ftl:FTL_0405

3. R08774, EC 2.1.1.201
   2-Polyprenyl-6-methoxy-1,4-benzoquinone + S-Adenosyl-L-methionine <=> 2-Polyprenyl-3-methyl-6-methoxy-1,4-benzoquinone + S-Adenosyl-homocysteine + H+  (cytosol)
   Genes: mer:MMINT_10740 or ftl:FTL_0405

4. S-adenosyl-L-methione:demethylmenaquinol methyltransferase, EC 2.1.1.163
   Demethylmenaquinol + S-Adenosyl-L-methionine <=> S-Adenosyl-homocysteine + H+ + Menaquinol  (cytosol)
   Genes: mer:MMINT_10740 or ftl:FTL_0405

5. R05614, EC 2.1.1.64
   2-Octaprenyl-3-methyl-5-hydroxy-6-methoxy-1,4-benzoquinone + S-Adenosyl-L-methionine <=> Ubiquinone-8 + S-Adenosyl-homocysteine + 3 H+  (cytosol)
   Genes: ftl:FTL_1638 or wba:UR17_C0001G0511

6. S-Adenosyl-L-Methionine:3-(All-Trans-Octaprenyl)Benzene-1,2-Diol 2-O-Methyltransferase, EC 2.1.1.222
   2-Octaprenyl-6-hydroxyphenol + S-Adenosyl-L-methionine <=> 2-Octaprenyl-6-methoxyphenol + S-Adenosyl-homocysteine + H+  (cytosol)
   Genes: ftl:FTL_1638 or wba:UR17_C0001G0511

7. S-Adenosyl-L-Methionine:3-Polyprenylcatechol 1-O-Methyltransferase;, EC 2.1.1.-, 2.1.1.222
   3-Polyprenylcatechol + S-Adenosyl-L-methionine <=> S-Adenosyl-homocysteine + H+ + 2-Polyprenyl-6-methoxyphenol  (cytosol)
   Genes: ftl:FTL_1638 or wba:UR17_C0001G0511

8. R08781, EC 2.1.1.114, 2.1.1.64
   S-Adenosyl-L-methionine + 2-Polyprenyl-3-methyl-5-hydroxy-6-methoxy-1,4-benzoquinone <=> S-Adenosyl-homocysteine + Q  (cytosol)
   Genes: ftl:FTL_1638 or wba:UR17_C0001G0511

9. R08773, EC 1.14.13.-
   2-Polyprenyl-6-methoxyphenol + O2 <=> 2-Polyprenyl-6-methoxy-1,4-benzoquinone + H2O  (cytosol)
   Genes: fto:X557_03890

10. Nadh:Menaquinone Oxidoreductase, EC 1.6.5.2
   mql7 + NADH + H+ <=> Menaquinol + NAD  (cytosol)
   Genes: ftu:FTT_0212c or fto:X557_03670 or dat:HRM2_16600 or esj:SJ05684_b55300 or ftn:FTN_1280

11. R08775, EC 1.14.13.-
   NADPH + O2 + 2-Polyprenyl-3-methyl-6-methoxy-1,4-benzoquinone <=> 2-Polyprenyl-3-methyl-5-hydroxy-6-methoxy-1,4-benzoquinone + H2O + NADP  (cytosol)
   Genes: limn:HKT17_09980 or ftu:FTT_0537

12. rxn03397_c, EC 2.1.1.201
   2-Octaprenyl-6-methoxy-1,4-benzoquinone + S-Adenosyl-L-methionine => 2-Octaprenyl-3-methyl-6-methoxy-1,4-benzoquinone + S-Adenosyl-homocysteine + H+  (cytosol)
   Genes: mer:MMINT_10740 or ftl:FTL_0405

13. rxn04674, EC 2.1.1.163
   Demethylphylloquinone + S-Adenosyl-L-methionine => Vitamin K1 + S-Adenosyl-homocysteine + H+  (cytosol)
   Genes: mer:MMINT_10740 or ftl:FTL_0405

14. 4-Hydroxybenzoyl-CoA hydrolase, EC 3.1.2.23
   4-Hydroxybenzoyl-CoA + H2O => CoA + H+ + 4-Hydroxybenzoate  (cytosol)
   Genes: hmi:soil367_07720

15. All-Trans-Octaprenyl-Diphosphate:4-Hydroxybenzoate 3-Octaprenyltransferase, EC 2.5.1.-, 2.5.1.39
   4-Hydroxybenzoate + Farnesylfarnesylgeraniol => 3-Octaprenyl-4-hydroxybenzoate + PPi + H+  (cytosol)
   Genes: fto:X557_01900

16. Polyisopentenylpyrolinate:4-hydroxybenzoate nonaprenyltransferase, EC 2.5.1.-, 2.5.1.39
   Polyprenyl diphosphate + 4-Hydroxybenzoate <=> 4-Hydroxy-3-polyprenylbenzoate + PPi + H+  (cytosol)
   Genes: fto:X557_01900

17. chorismate pyruvate-lyase (4-hydroxybenzoate-forming), EC 4.1.3.40
   Chorismate => Pyruvate + 4-Hydroxybenzoate  (cytosol)
   Genes: ftu:FTT_0857c

18. RXN-2562, EC 2.1.1.95
   delta-Tocopherol + S-Adenosyl-L-methionine => beta-Tocopherol + S-Adenosyl-homocysteine + H+  (cytosol)
   Genes: sphb:EP837_02656 or plp:Ple7327_2620

19. S-adenosyl-L-methionine:gamma-tocopherol 5-O-methyltransferase, EC 2.1.1.95
   gamma-Tocopherol + S-Adenosyl-L-methionine => Vitamin E + S-Adenosyl-homocysteine + H+  (cytosol)
   Genes: sphb:EP837_02656 or plp:Ple7327_2620

20. rxn03394, EC 1.14.13.-
   2-Octaprenylphenol + NADPH + O2 + H+ => 2-Octaprenyl-6-hydroxyphenol + H2O + NADP  (cytosol)
   Genes: ftl:FTL_0727

21. 2-polyprenylphenol,NADPH:oxygen oxidoreductase (6-hydroxylating)
   2-Polyprenylphenol + NADPH + O2 + H+ <=> H2O + NADP + 3-Polyprenylcatechol  (cytosol)
   Genes: ftl:FTL_0727

Genes: fto:X557_04210, ftl:FTL_0387, ftu:FTT_0212c, fto:X557_03670, dat:HRM2_16600, esj:SJ05684_b55300, ftn:FTN_1280, mer:MMINT_10740, ftl:FTL_0405, fto:X557_03890, limn:HKT17_09980, ftu:FTT_0537, fto:X557_01900, hmi:soil367_07720, ftu:FTT_0857c, ftl:FTL_1638, wba:UR17_C0001G0511, sphb:EP837_02656, plp:Ple7327_2620, ftl:FTL_0727